One subsystem of AGORA 1.03 Bacillus endophyticus 2102, a genome-scale metabolic model of Bacillus endophyticus 2102: 6 reactions and 15 genes.

1. Adenosine phosphosulfate reductase (Menaquinol)
   Menaquinol 8 + Phosphoadenosine phosphosulfate -> 2 H+ + Menaquinone 8 + adenosine 3,5-bismonophosphate(4-) + Sulfite  (cytosol)
   Genes: 1196029.3.peg.4618

2. Thiosulfate thiol sulfurtransferase
   2 Reduced glutathione + thiosulfate(2-) <-> Oxidized glutathione + Hydrogen sulfide + Sulfite  (cytosol)
   Genes: g.25385.CDS.357 or g.25385.CDS.343 or g.25385.CDS.302 or g.25385.CDS.64

3. Sulfate adenyltransferase, EC 2.7.7.4
   ATP + GTP + H2O + sulfate -> 5-adenylyl sulfate(2-) + GDP + phosphate + Diphosphate  (cytosol)
   Genes: 1196029.3.peg.4620

4. FMN-dependent monooxygenase taurine
   Reduced FMN + O2 + Taurine -> Aminoacetaldehyde + FMN + H2O + H+ + Sulfite  (cytosol)
   Genes: g.25385.CDS.633 or g.25385.CDS.581

5. AMP,sulfite:thioredoxin-disulfide oxidoreductase(adenosine-5-phosphosulfate-forming)
   H2O + Phosphoadenosine phosphosulfate + Reduced thioredoxin -> AMP + 2 H+ + phosphate + Sulfite + Oxidized thioredoxin  (cytosol)
   Genes: g.25385.CDS.4050 and g.25385.CDS.4050

6. Thioredoxin reductase (EC 1.8.1.9)
   H+ + NADPH + Oxidized thioredoxin <-> NADP+ + Reduced thioredoxin  (cytosol)
   Genes: g.25385.CDS.4004 or g.25385.CDS.4210 or g.25385.CDS.160 or g.25385.CDS.4849 or g.25385.CDS.1456 or g.25385.CDS.4801

Genes: 1196029.3.peg.4618, g.25385.CDS.4050, 1196029.3.peg.4620, g.25385.CDS.633, g.25385.CDS.581, g.25385.CDS.4004, g.25385.CDS.4210, g.25385.CDS.160, g.25385.CDS.4849, g.25385.CDS.1456, g.25385.CDS.4801, g.25385.CDS.357, g.25385.CDS.343, g.25385.CDS.302, g.25385.CDS.64

Subsystem: Sulfur metabolism